Citrate cycle (TCA cycle) in an organism or community that the file does not name
Subsystem of 1496.5705.PATRIC.KEGGprot.bhi (csbl/cdifficile_diet_interactions), a genome-scale metabolic model of an organism or community that the file does not name. It holds 5 reactions and 6 genes.
The model file names no subsystems; reactions are grouped by the subsystem or pathway that their identifiers have in BiGG, VMH, KEGG or MetaCyc, so a group may be only a fragment of its pathway.
Identifiers like crs:FQB35_04300 are KEGG genes, often of other species, which seem to stand in for this genome's matching genes.

reaction | equation | compartment | EC | gene rule | PMID
Complex_II | Q + Succinate ⇌ QH2 + Fumarate | cytosol | 1.3.5.1 | crs:FQB35_04300 or gfe:Gferi_05280 | -
Fumarate Hydratase | L-Malate ⇌ H2O + Fumarate | cytosol | 4.2.1.2 | cdf:CD630_10040 or cdf:CD630_10030 | -
Pyruvic Carboxylase | ATP + Pyruvate + H2CO3 → ADP + Phosphate + Oxaloacetate + H+ | cytosol | 6.4.1.1 | cdf:CD630_00210 | -
Aconitate Hydratase | Citrate ⇌ H2O + cis-Aconitate | cytosol | 4.2.1.3, 4.2.1.4 | cdf:CD630_08330 | -
Aconitate Hydratase, Cytoplasmic, Putative / Citrate Hydro-Lyase/Aconitase, Putative | cis-Aconitate + H2O ⇌ Isocitrate | cytosol | 4.2.1.3 | cdf:CD630_08330 | -